1121333.3 (emmamglass/ProbioticsAndWomensHealth): Propanoate metabolism
Organism: Thomasclavelia saccharogumia DSM 17460
8 reactions and 11 genes.
The model file names no subsystems; reactions are grouped by the subsystem or pathway that their identifiers have in BiGG, VMH, KEGG or MetaCyc, so a group may be only a fragment of its pathway.
The model names genes by KEGG entries, such as erm:EYR00_07230. These are probably homologs, not this organism's own genes.

1. ATP:propanoate phosphotransferase (rxn28091_c), EC 2.7.2.1, 2.7.2.15
   Propionate + ATP ⇌ Propionyl phosphate + ADP  (cytosol)
   Genes: erm:EYR00_07230 or erm:EYR00_05915

2. PTAALT-RXN (rxn28107_c), EC 2.3.1.-, 2.3.1.222, 2.3.1.8
   Phosphate + Propionyl-CoA ⇌ CoA + Propionyl phosphate  (cytosol)
   Genes: erm:EYR00_13725

3. Glycerone-Phosphate Phosphate-Lyase (Methylglyoxal-Forming) (rxn00748_c), EC 4.2.3.3
   Glycerone-phosphate → Phosphate + 2-Oxopropanal  (cytosol)
   Genes: erm:EYR00_04805

4. 2-Hydroxybutyrate:NAD+ oxidoreductase (rxn00741_c), EC 1.1.1.27
   2-Hydroxybutyrate + NAD ⇌ NADH + H+ + 2-Oxobutyrate  (cytosol)
   Genes: erm:EYR00_00680

5. 2-Oxobutanoate formate lyase (rxn35425_c), EC 2.3.1.-, 2.3.1.54
   2-Oxobutyrate + CoA ⇌ Propionyl-CoA + Formate  (cytosol)
   Genes: phx:KGNDJEFE_00387 or erm:EYR00_04225 or erm:EYR00_03985 or ciu:G4D55_04630

6. Propionyladenylate:Coa Propionyltransferase (rxn35424_c), EC 6.2.1.1, 6.2.1.17
   CoA + Propionyladenylate ⇌ AMP + H+ + Propionyl-CoA  (cytosol)
   Genes: rch:RUM_09930

7. ATP:propanoate adenyltransferase (rxn35418_c), EC 6.2.1.1, 6.2.1.17
   ATP + Propionate → Propionyladenylate + PPi  (cytosol)
   Genes: rch:RUM_09930

8. Propane-1,2-diol:NAD+ oxidoreductase (rxn01615_c), EC 1.1.1.77
   1,2-Propanediol + NAD ⇌ L-Lactaldehyde + NADH + H+  (cytosol)
   Genes: erm:EYR00_05250

Genes: phx:KGNDJEFE_00387, erm:EYR00_04225, erm:EYR00_03985, ciu:G4D55_04630, erm:EYR00_07230, erm:EYR00_05915, erm:EYR00_04805, erm:EYR00_00680, rch:RUM_09930, erm:EYR00_05250, erm:EYR00_13725